One subsystem of The Consensus Genome-Scale Metabolic Model of Kluyveromyces marxianus (LabFisUFV/KmarxianusEthanol), a genome-scale metabolic model of Kluyveromyces marxianus: 3 reactions and 4 genes.

- ATP + D-glucose + H+ → ADP + D-glucose 6-phosphate in the cytoplasm. ATP:D-glucose 6-phosphotransferase (EC 2.7.1.1, 2.7.1.2), encoded by GLK1 [KLMA_10051].
- D-glucose 6-phosphate ⇌ 1D-myo-inositol 3-phosphate + 2 H+ in the cytoplasm. 1D-myo-inositol-3-phosphate lyase (isomerizing) (EC 5.5.1.4), encoded by INO1 [KLMA_50488].
- D-glucose 1-phosphate + 2 H+ ⇌ D-glucose 6-phosphate in the cytoplasm. alpha-D-glucose 1,6-phosphomutase (EC 5.4.2.2, 5.4.2.5), encoded by PGM2 [KLMA_30099] or PGM3 [KLMA_80051].

Subsystem: Streptomycin biosynthesis